Cardiolipin Biosynthesis CL(i-12:0/i-14:0/17:0/18:0) (SMP0560298)

Organism: Bos taurus
Category: Metabolite Pathway / Metabolic
Propagated by homology from SMP0389925

Description
Cardiolipin (CL) is an important component of the inner mitochondrial membrane where it constitutes about 20% of the total lipid composition. It is essential for the optimal function of numerous enzymes that are involved in mitochondrial energy metabolism (Wikipedia). Cardiolipin biosynthesis occurs mainly in the mitochondria, but there also exists an alternative synthesis route for CDP-diacylglycerol that takes place in the endoplasmic reticulum. This second route may supplement this pathway. All membrane-localized enzymes are coloured dark green in the image. First, dihydroxyacetone phosphate (or glycerone phosphate) from glycolysis is used by the cytosolic enzyme glycerol-3-phosphate dehydrogenase [NAD(+)] to synthesize sn-glycerol 3-phosphate. Second, the mitochondrial outer membrane enzyme glycerol-3-phosphate acyltransferase esterifies an acyl-group to the sn-1 position of sn-glycerol 3-phosphate to form 1-acyl-sn-glycerol 3-phosphate (lysophosphatidic acid or LPA). Third, the enzyme 1-acyl-sn-glycerol-3-phosphate acyltransferase converts LPA into phosphatidic acid (PA or 1,2-diacyl-sn-glycerol 3-phosphate) by esterifying an acyl-group to the sn-2 position of the glycerol backbone. PA is then transferred to the inner mitochondrial membrane to continue cardiolipin synthesis. Fourth, magnesium-dependent phosphatidate cytidylyltransferase catalyzes the conversion of PA into CDP-diacylglycerol. Fifth, CDP-diacylglycerol--glycerol-3-phosphate 3-phosphatidyltransferase synthesizes phosphatidylglycerophosphate (PGP). Sixth, phosphatidylglycerophosphatase and protein-tyrosine phosphatase dephosphorylates PGP to form phosphatidylglycerol (PG). Last, cardiolipin synthase catalyzes the synthesis of cardiolipin by transferring a phosphatidyl group from a second CDP-diacylglycerol to PG. It requires a divalent metal cation cofactor.

Reactions among these elements
1. Dihydroxyacetone phosphate + NADH => Glycerol 3-phosphate + NAD; catalysed by Glycerol-3-phosphate dehydrogenase [NAD(+)], cytoplasmic (GPD1)
2. Isododecanoyl-CoA + Glycerol 3-phosphate => Coenzyme A + LysoPA(i-12:0/0:0); catalysed by Glycerol-3-phosphate acyltransferase
3. LysoPA(i-12:0/0:0) + Isotetradecanoyl-CoA => PA(i-12:0/i-14:0) + Coenzyme A; catalysed by 1-Acyl-sn-glycerol-3-phosphate acyltransferase epsilon
4. Cytidine triphosphate + PA(i-12:0/i-14:0) => Pyrophosphate + CDP-DG(i-12:0/i-14:0); catalysed by Phosphatidate cytidylyltransferase 2
5. CDP-DG(i-12:0/i-14:0) + Glycerol 3-phosphate => PGP(i-12:0/i-14:0) + Cytidine monophosphate; catalysed by CDP-diacylglycerol--glycerol-3-phosphate 3-phosphatidyltransferase, mitochondrial

Proteins
Glycerol-3-phosphate dehydrogenase [NAD(+)], cytoplasmic (GPD1, Q5EA88); Glycerol-3-phosphate dehydrogenase [NAD(+)], cytoplasmic (GPD1, Q2HJE6); Phosphatidate cytidylyltransferase 2 (CDS2, A0JNC1); CDP-diacylglycerol--glycerol-3-phosphate 3-phosphatidyltransferase, mitochondrial (PGS1, Q2KJ28); Glycerol-3-phosphate acyltransferase; 1-Acyl-sn-glycerol-3-phosphate acyltransferase epsilon; Phosphatidylglycerophosphatase and protein-tyrosine phosphatase 1; Cardiolipin synthase

Genes in the diagram
GPAM, AGPAT4, PTPMT1, CRLS1

Metabolites
CDP-DG(i-12:0/i-14:0); Coenzyme A; Cytidine monophosphate; Cytidine triphosphate; Dihydroxyacetone phosphate; Glycerol 3-phosphate; Hydrogen Ion; Isododecanoyl-CoA; Isotetradecanoyl-CoA; LysoPA(i-12:0/0:0); NAD; NADH; PA(i-12:0/i-14:0); PG(16:0/16:0); PGP(i-12:0/i-14:0); Phosphate; Pyrophosphate; Water

References
PMID 16305752, PMID 16276094, PMID 19393038